Terpenoid backbone biosynthesis in Actinotignum schaalii
Subsystem of KBase model GCF_000724605.1, a genome-scale metabolic model of Actinotignum schaalii. It holds 9 reactions and 7 genes.
The model file names no subsystems; reactions are grouped by the subsystem or pathway that their identifiers have in BiGG, VMH, KEGG or MetaCyc, so a group may be only a fragment of its pathway.

1. (R)-Mevalonate:NADP+ oxidoreductase (CoA acylating) (rxn01501_c0), EC 1.1.1.34
   2 NADPH + 2 H+ + HMG-CoA => 2 NADP + CoA + Mevalonic acid  (cytosol)
   KEGG R02082

2. ATP:(R)-mevalonate 5-phosphotransferase (rxn01607_c0), EC 2.7.1.36
   ATP + Mevalonic acid <=> ADP + H+ + 5-phosphomevalonate  (cytosol)
   Genes: mvk [FB03_RS00075]
   KEGG R02245

3. ATP:(R)-5-phosphomevalonate phosphotransferase (rxn02322_c0), EC 2.7.4.2
   ATP + H+ + 5-phosphomevalonate <=> ADP + 5-diphosphomevalonate  (cytosol)
   Genes: FB03_RS00085
   KEGG R03245

4. ATP:(R)-5-diphosphomevalonate carboxy-lyase (adding ATP; isopentenyl-diphosphate-forming) (rxn00829_c0), EC 4.1.1.33
   ATP + 5-diphosphomevalonate => ADP + Phosphate + CO2 + Isopentenyldiphosphate  (cytosol)
   Genes: mvaD [FB03_RS00080]
   KEGG R01121

5. trans,trans-Farnesyl-diphosphate:isopentenyl-diphosphate farnesyltranstransferase (rxn01486_c0), EC 2.5.1.29
   Isopentenyldiphosphate + Farnesyldiphosphate => PPi + H+ + Geranylgeranyl diphosphate  (cytosol)
   Genes: FB03_RS08020 or FB03_RS01370
   KEGG R02061

6. Isopentenyl-diphosphate delta3-delta2-isomerase (rxn00830_c0), EC 5.3.3.2
   Isopentenyldiphosphate <=> DMAPP  (cytosol)
   Genes: FB03_RS00740 or fni [FB03_RS00090]
   KEGG R01123

7. Dimethylallyl-diphosphate:isopentenyl-diphosphate (rxn01213_c0), EC 2.5.1.1
   Isopentenyldiphosphate + DMAPP => PPi + H+ + Geranyldiphosphate  (cytosol)
   Genes: FB03_RS01370
   KEGG R01658

8. Geranyl-diphosphate:isopentenyl-diphosphate geranyltrans-transferase (rxn01466_c0), EC 2.5.1.10
   Isopentenyldiphosphate + Geranyldiphosphate => PPi + H+ + Farnesyldiphosphate  (cytosol)
   Genes: FB03_RS08020 or FB03_RS01370
   KEGG R02003

9. Undecaprenyl diphosphate synthase (rxn09345_c0), EC 2.5.1.31
   8 Isopentenyldiphosphate + Farnesyldiphosphate => 8 PPi + 8 H+ + Bactoprenyl diphosphate  (cytosol)